output_pathwaytools_UTI89 (PaulineGHG/aucomana): CMP-N-acetylneuraminate biosynthesis I (eukaryotes)
Organism: an organism or community that the file does not name
3 reactions and 3 genes.

1. polysialic acid biosynthesis protein P7 (RXN-9987)
   UDP-N-acetyl-α-D-glucosamine + H2O => N-acetyl-α-D-mannosamine + H+ + UDP  (cytosol)
   Genes: UTI89_C3370

2. conserved hypothetical protein (RXN-9989)
   N-acetyl-β-neuraminate 9-phosphate + H2O => N-acetyl-β-neuraminate + phosphate  (cytosol)
   Genes: UTI89_C3634

3. acylneuraminate cytidylyltransferase (RXN-9990)
   N-acetyl-β-neuraminate + CTP => CMP-N-acetyl-β-neuraminate + diphosphate  (cytosol)
   Genes: UTI89_C3371